Nucleotide salvage pathway in Cloacibacillus evryensis DSM 19522
Subsystem of AGORA 1.03 Cloacibacillus evryensis DSM 19522, a genome-scale metabolic model of Cloacibacillus evryensis DSM 19522. It holds 4 reactions and 5 genes.

1. Adenine Phosphoribosyltransferase (ADPT), EC 2.4.2.7, 2.4.2.8
   Adenine + 5-Phospho-alpha-D-ribose 1-diphosphate -> AMP + Diphosphate  (cytosol)
   Genes: g.216301.CDS.2992

2. Guanine Phosphoribosyltransferase (GUAPRT), EC 2.4.2.22, 2.4.2.7, 2.4.2.8
   Guanine + 5-Phospho-alpha-D-ribose 1-diphosphate -> GMP + Diphosphate  (cytosol)
   Genes: g.216301.CDS.1579 or g.216301.CDS.187

3. Hypoxanthine Phosphoribosyltransferase (Hypoxanthine) (HXPRT), EC 2.4.2.8
   Hypoxanthine + 5-Phospho-alpha-D-ribose 1-diphosphate -> IMP + Diphosphate  (cytosol)
   Genes: g.216301.CDS.1579

4. uracil phosphoribosyltransferase (UPPRT), EC 2.4.2.9
   5-Phospho-alpha-D-ribose 1-diphosphate + uracil -> Diphosphate + UMP  (cytosol)
   Genes: (g.216301.CDS.1048 or g.216301.CDS.1685) and g.216301.CDS.1048